Cell Envelope Biosynthesis in Pantoea dispersa
Subsystem of Pantoea.dispersa_19_model (LanCong07/maize), a genome-scale metabolic model of Pantoea dispersa. It holds 4 reactions.
The model file names no subsystems; reactions are grouped by the subsystem or pathway that their identifiers have in BiGG, VMH, KEGG or MetaCyc, so a group may be only a fragment of its pathway.

1. UDP-N-acetylmuramoyl-L-alanyl-D-glutamyl-meso-2,6-diaminopimeloyl-D-alanyl-D-alanine synthetase (UGMDDS), EC 6.3.2.10
   D-Alanyl-D-alanine + ATP + UDP-N-acetylmuramoyl-L-alanyl-D-gamma-glutamyl-meso-2,6-diaminopimelate -> ADP + H+ + Phosphate + UDP-N-acetylmuramoyl-L-alanyl-D-glutamyl-meso-2,6-diaminopimeloyl-D-alanyl-D-alanine  (cytosol)

2. Phospho-N-acetylmuramoyl-pentapeptide-transferase (meso-2,6-diaminopimelate) (PAPPT3), EC 2.7.8.13
   Undecaprenyl phosphate + UDP-N-acetylmuramoyl-L-alanyl-D-glutamyl-meso-2,6-diaminopimeloyl-D-alanyl-D-alanine -> Undecaprenyl-diphospho-N-acetylmuramoyl-L-alanyl-D-glutamyl-meso-2,6-diaminopimeloyl-D-alanyl-D-alanine + UMP  (cytosol)

3. UDP-N-acetylglucosamine-N-acetylmuramyl-(pentapeptide)pyrophosphoryl-undecaprenol N-acetylglucosamine transferase (UAGPT3), EC 2.4.1.227
   UDP-N-acetyl-D-glucosamine + Undecaprenyl-diphospho-N-acetylmuramoyl-L-alanyl-D-glutamyl-meso-2,6-diaminopimeloyl-D-alanyl-D-alanine -> H+ + Undecaprenyl-diphospho-N-acetylmuramoyl-(N-acetylglucosamine)-L-ala-D-glu-meso-2,6-diaminopimeloyl-D-ala-D-ala + UDP  (cytosol)

Boundary reactions, extracellular space, leaves the system: Undecaprenyl phosphate.